MetaCyc:stachyose degradation in an organism or community that the file does not name
Subsystem of Model Exported from COBRA Toolbox (emilpaulitz/PCM), a genome-scale metabolic model of an organism or community that the file does not name. It holds 4 reactions and 6 genes.

1. UDPG epimerase, EC 5.1.3.2
   UDP-Glucose <=> UDP-alpha-D-galactose  (chloroplast)

2. UDP-glucose:alpha-D-galactose-1-phosphate uridylyltransferase, EC 2.7.7.12
   UDP-Glucose + alpha-D-Galactose 1-phosphate <=> UDP-alpha-D-galactose + 2 H+, proton + Glucose 1-phosphate  (chloroplast)
   Note: Evidence and GPR from Uniprot or BRENDA

3. UTP:alpha-D-galactose-1-phosphate uridylyltransferase, EC 2.7.7.10, 2.7.7.64
   Uridine triphosphate + alpha-D-Galactose 1-phosphate <=> Diphosphate, Pyrophosphate + UDP-alpha-D-galactose + H+, proton  (chloroplast)
   Genes: Potri.002G077400 or Potri.005G183200 or Potri.019G034400 or Potri.006G233200
   Note: Evidence and GPR from Uniprot or BRENDA

4. ATP:alpha-D-galactose 1-phosphotransferase, EC 2.7.1.6
   Adenosine 5-triphosphate + H+, proton + alpha-D-Galactose <=> Adenosine 5-diphosphate + alpha-D-Galactose 1-phosphate  (chloroplast)
   Genes: Potri.008G102800 or Potri.010G148100
   Note: Evidence and GPR from Uniprot or BRENDA

Genes: Potri.008G102800, Potri.010G148100, Potri.002G077400, Potri.005G183200, Potri.019G034400, Potri.006G233200